Fructose and mannose metabolism in an organism or community that the file does not name
Subsystem of model_spneumoniaeR6 (BioSystemsUM/biomeneco), a genome-scale metabolic model of an organism or community that the file does not name. It holds 6 reactions and 8 genes.

reaction | equation | compartment | EC | gene rule | PMID
D-Mannose6-phosphate<=>beta-D-Fructose6-phosphate | D-Mannose 6-phosphate ⇌ beta-D-Fructose 6-phosphate | inlasmic | 5.3.1.8 | pmi | -
ATP+beta-D-Fructose6-phosphate=>ADP+beta-D-Fructose1,6-bisphosphate | beta-D-Fructose 6-phosphate + ATP → ADP + beta-D-Fructose 1,6-bisphosphate | inlasmic | 2.7.1.11 | pfkA or fruB or lacC | -
beta-D-Fructose1,6-bisphosphate<=>Glyceronephosphate+D-Glyceraldehyde3-phosphate | beta-D-Fructose 1,6-bisphosphate ⇌ D-Glyceraldehyde 3-phosphate + Glycerone phosphate | inlasmic | 4.1.2.13 | fba | -
D-Glyceraldehyde3-phosphate<=>Glyceronephosphate | D-Glyceraldehyde 3-phosphate ⇌ Glycerone phosphate | inlasmic | 5.3.1.1 | tpiA | -
D-Mannitol1-phosphate+NAD+<=>beta-D-Fructose6-phosphate+NADH+H+ | D-Mannitol 1-phosphate + NAD+ ⇌ NADH + H+ + beta-D-Fructose 6-phosphate | inlasmic | 1.1.1.17 | mtlD | -
ATP+beta-D-Fructose=>ADP+beta-D-Fructose6-phosphate | beta-D-Fructose + ATP → beta-D-Fructose 6-phosphate + ADP | inlasmic | 2.7.1.1, 2.7.1.4 | scrK | -

Genes: tpiA, pmi, pfkA, fruB, lacC, scrK, fba, mtlD